A KEGG organism pathway
Organism: Listeria monocytogenes J0161 (Prokaryotes > Bacteria > Bacilli > Listeria) (part 2 of 2)
The steps and any description are KEGG's general ones. This genome's genes are matched to them by orthology.

Further reactions:
- Acyl-carrier protein + Malonyl-CoA <=> Malonyl-[acyl-carrier protein]. Malonyl-CoA + Acyl-carrier protein <=> CoA + Malonyl-[acyl-carrier protein] (R01626, EC 2.3.1.39). Catalysed by [acyl-carrier-protein] S-malonyltransferase: LMOG_01432.
- Acetyl-CoA <=> Malonyl-CoA. ATP + Acetyl-CoA + HCO3- <=> ADP + Orthophosphate + Malonyl-CoA (R00742, EC 6.4.1.2). Catalysed by acetyl-CoA carboxylase, biotin carboxylase subunit: LMOG_00350; acetyl-CoA carboxylase carboxyl transferase subunit alpha: LMOG_00122; acetyl-CoA carboxylase carboxyl transferase subunit beta: LMOG_00121; acetyl-CoA carboxylase biotin carboxyl carrier protein: LMOG_00351.
- Acetate <=> Acetyl-CoA. ATP + Acetate + CoA <=> AMP + Diphosphate + Acetyl-CoA (R00235, EC 6.2.1.1). Catalysed by acetyl-CoA synthetase: LMOG_01777.
- cis-beta-D-Glucosyl-2-hydroxycinnamate <=> cis-2-Hydroxycinnamate. cis-beta-D-Glucosyl-2-hydroxycinnamate + H2O <=> cis-2-Hydroxycinnamate + D-Glucose (R04998, EC 3.2.1.21). Catalysed by beta-glucosidase: LMOG_01711, LMOG_02796; beta-glucosidase: LMOG_02709.
- Malonyl-CoA <=> Dodecanoyl-[acyl-carrier protein]. Malonyl-CoA + Acetyl-CoA <=> Dodecanoyl-[acyl-carrier protein] (R11671). Catalysed by 3-oxoacyl-[acyl-carrier protein] reductase: LMOG_00309, LMOG_01433, LMOG_01676; enoyl-[acyl-carrier protein] reductase I: LMOG_00757; [acyl-carrier-protein] S-malonyltransferase: LMOG_01432.
- L-Aspartate <=> Oxaloacetate. L-Aspartate + 2-Oxoglutarate <=> Oxaloacetate + L-Glutamate (R00355, EC 2.6.1.1). Catalysed by aspartate aminotransferase: LMOG_01344.
- Phosphoenolpyruvate + Glycerone <=> Pyruvate + Glycerone phosphate (R01012, EC 2.7.1.121). Catalysed by phosphoenolpyruvate---glycerone phosphotransferase subunit DhaK: LMOG_01804, LMOG_02736.
- sn-Glycerol 1-phosphate <=> Heptaprenylglyceryl phosphate. sn-Glycerol 1-phosphate + all-trans-Heptaprenyl diphosphate <=> Heptaprenylglyceryl phosphate + Diphosphate (R12699, EC 2.5.1.-). Catalysed by heptaprenylglyceryl phosphate synthase: LMOG_02764.
- Heptaprenylglycerol <=> Diacetylheptaprenylglycerol. Heptaprenylglycerol + 2 Acetyl-CoA <=> Diacetylheptaprenylglycerol + 2 CoA (R12701, EC 2.3.1.-). Catalysed by heptaprenylglycerol acetyltransferase: LMOG_02383.
- Pyruvate <=> Phosphoenolpyruvate. ATP + Pyruvate <=> ADP + Phosphoenolpyruvate (R00200, EC 2.7.1.40). Catalysed by pyruvate kinase: LMOG_00125.
- Pyruvate <=> Acetyl-CoA. Pyruvate + CoA + NAD+ <=> Acetyl-CoA + CO2 + NADH + H+ (R00209, EC 1.2.1.104). Catalysed by pyruvate dehydrogenase E1 component subunit alpha: LMOG_00668; pyruvate dehydrogenase E1 component subunit beta: LMOG_00667; dihydrolipoyl dehydrogenase: LMOG_00336, LMOG_00665; pyruvate dehydrogenase E2 component (dihydrolipoyllysine-residue acetyltransferase): LMOG_00666.
- Pyruvate <=> Acetyl-CoA. 2 Reduced ferredoxin + Acetyl-CoA + CO2 + 2 H+ <=> 2 Oxidized ferredoxin + Pyruvate + CoA (R01196, EC 1.2.7.1). Catalysed by pyruvate-ferredoxin/flavodoxin oxidoreductase: LMOG_00909.
- L-Tyrosine <=> 3-(4-Hydroxyphenyl)pyruvate. L-Tyrosine + 2-Oxoglutarate <=> 3-(4-Hydroxyphenyl)pyruvate + L-Glutamate (R00734, EC 2.6.1.1, 2.6.1.9). Catalysed by aspartate aminotransferase: LMOG_01344; histidinol-phosphate aminotransferase: LMOG_01316.
- Dimethylallyl diphosphate <=> tRNA containing 6-isopentenyladenosine. Dimethylallyl diphosphate + tRNA adenine <=> Diphosphate + tRNA containing 6-isopentenyladenosine (R01122, EC 2.5.1.75). Catalysed by tRNA dimethylallyltransferase: LMOG_00419.
- Dimethylallyl diphosphate <=> 1-Hydroxy-2-methyl-2-butenyl 4-diphosphate. Dimethylallyl diphosphate + 2 Oxidized ferredoxin + H2O <=> 1-Hydroxy-2-methyl-2-butenyl 4-diphosphate + 2 Reduced ferredoxin + 2 H+ (R08210, EC 1.17.7.4). Catalysed by 4-hydroxy-3-methylbut-2-en-1-yl diphosphate reductase: LMOG_00249.
- Menaquinone <=> Menaquinol. Menaquinone + H+ + NADH <=> Menaquinol + NAD+ (R02964, EC 1.6.5.2). Catalysed by NAD(P)H dehydrogenase (quinone): LMOG_03230; NAD(P)H dehydrogenase (quinone): LMOG_02640.
- Phylloquinol <=> Phylloquinone. Phylloquinone + NADH + H+ <=> Phylloquinol + NAD+ (R03816, EC 1.6.5.2). Catalysed by NAD(P)H dehydrogenase (quinone): LMOG_03230; NAD(P)H dehydrogenase (quinone): LMOG_02640.
- (S)-2-Acetolactate <=> (R)-Acetoin. (S)-2-Acetolactate <=> (R)-Acetoin + CO2 (R02948, EC 4.1.1.5). Catalysed by acetolactate decarboxylase: LMOG_01242.
- 2-Oxoglutarate <=> Succinyl-CoA. 2-Oxoglutarate + CoA + NAD+ <=> Succinyl-CoA + CO2 + NADH + H+ (R08549, EC 1.2.1.105). Catalysed by dihydrolipoyl dehydrogenase: LMOG_00336, LMOG_00665.
- L-Glutamate <=> 2-Oxoglutarate. 2 L-Glutamate + NADP+ <=> L-Glutamine + 2-Oxoglutarate + NADPH + H+ (R00114, EC 1.4.1.13). Catalysed by glutamate synthase (NADPH) large chain: LMOG_02790; glutamate synthase (NADPH) small chain: LMOG_02791.
- L-Glutamate <=> L-Glutamyl 5-phosphate. ATP + L-Glutamate <=> ADP + L-Glutamyl 5-phosphate (R00239, EC 2.7.2.11). Catalysed by glutamate 5-kinase: LMOG_00458.
- L-Glutamate <=> N-Acetyl-L-glutamate. Acetyl-CoA + L-Glutamate <=> CoA + N-Acetyl-L-glutamate (R00259, EC 2.3.1.1). Catalysed by glutamate N-acetyltransferase / amino-acid N-acetyltransferase: LMOG_00104.
- N-Acetyl-L-glutamate <=> N-Acetyl-L-glutamate 5-phosphate. ATP + N-Acetyl-L-glutamate <=> ADP + N-Acetyl-L-glutamate 5-phosphate (R02649, EC 2.7.2.8). Catalysed by acetylglutamate kinase: LMOG_00105.
- Uroporphyrinogen I <=> Coproporphyrinogen I. Uroporphyrinogen I <=> Coproporphyrinogen I + 4 CO2 (R04972, EC 4.1.1.37). Catalysed by uroporphyrinogen decarboxylase: LMOG_00999.
- Coproporphyrinogen III <=> Coproporphyrin III. Coproporphyrinogen III + 3 Oxygen <=> Coproporphyrin III + 3 Hydrogen peroxide (R04178, EC 1.3.3.15). Catalysed by protoporphyrinogen/coproporphyrinogen III oxidase: LMOG_00846.
- Heme <=> Heme O. Heme + H2O + trans,trans-Farnesyl diphosphate <=> Heme O + Diphosphate (R07411, EC 2.5.1.141). Catalysed by heme o synthase: LMOG_01170.
- Heme <=> 5-Oxo-delta-bilirubin. Heme + 5 Reduced acceptor + 4 Oxygen <=> 5-Oxo-delta-bilirubin + Fe2+ + Formaldehyde + 5 Acceptor + 4 H2O (R10468, EC 1.14.99.48). Catalysed by heme oxygenase (staphylobilin-producing): LMOG_02285.
- 3-Phospho-D-glycerate <=> 3-Phospho-D-glyceroyl phosphate. ATP + 3-Phospho-D-glycerate <=> ADP + 3-Phospho-D-glyceroyl phosphate (R01512, EC 2.7.2.3). Catalysed by phosphoglycerate kinase: LMOG_02406.
- 3-Phospho-D-glycerate <=> 3-Phosphonooxypyruvate. 3-Phospho-D-glycerate + NAD+ <=> 3-Phosphonooxypyruvate + NADH + H+ (R01513, EC 1.1.1.95). Catalysed by D-3-phosphoglycerate dehydrogenase / 2-oxoglutarate reductase: LMOG_01667.
- L-Serine <=> Pyruvate. L-Serine <=> Pyruvate + Ammonia (R00220, EC 4.3.1.17, 4.3.1.19). Catalysed by L-serine dehydratase: LMOG_01427, LMOG_01428; threonine dehydratase: LMOG_01243.
- O-Phospho-L-serine <=> 3-Phosphonooxypyruvate. O-Phospho-L-serine + 2-Oxoglutarate <=> 3-Phosphonooxypyruvate + L-Glutamate (R04173, EC 2.6.1.52). Catalysed by phosphoserine aminotransferase: LMOG_01666.
- L-Cystathionine <=> L-Homocysteine. L-Cystathionine + H2O <=> L-Homocysteine + Ammonia + Pyruvate (R01286, EC 4.4.1.13). Catalysed by cysteine-S-conjugate beta-lyase: LMOG_00005; cysteine-S-conjugate beta-lyase: LMOG_03215.
- L-Homocysteine <=> L-Methionine. 5-Methyltetrahydrofolate + L-Homocysteine <=> Tetrahydrofolate + L-Methionine (R00946, EC 2.1.1.13). Catalysed by methionine synthase / methylenetetrahydrofolate reductase (NADH): LMOG_00006.
- 2-(2'-Methylthio)ethylmalic acid <=> 3-(2'-Methylthio)ethylmalic acid (R08620, EC 4.2.1.170). Catalysed by 3-isopropylmalate/(R)-2-methylmalate dehydratase large subunit: LMOG_01245.
- 2-Oxo-5-methylthiopentanoic acid <=> Homomethionine. 2-Oxo-5-methylthiopentanoic acid + L-Amino acid <=> Homomethionine + 2-Oxo acid (R08622, EC 2.6.1.-). Catalysed by branched-chain amino acid aminotransferase: LMOG_00748.
- L-Homocysteine <=> L-Methionine. 5-Methyltetrahydropteroyltri-L-glutamate + L-Homocysteine <=> Tetrahydropteroyltri-L-glutamate + L-Methionine (R04405, EC 2.1.1.14). Catalysed by 5-methyltetrahydropteroyltriglutamate--homocysteine methyltransferase: LMOG_00003.
- D-Glycerate <=> 2-Phospho-D-glycerate. D-Glycerate + ATP <=> 2-Phospho-D-glycerate + ADP (R08572, EC 2.7.1.165). Catalysed by glycerate 2-kinase: LMOG_01657, LMOG_01761.
- 2-Phospho-D-glycerate <=> Phosphoenolpyruvate. 2-Phospho-D-glycerate <=> Phosphoenolpyruvate + H2O (R00658, EC 4.2.1.11). Catalysed by enolase 1/2/3: LMOG_02409.
- 2-Phospho-D-glycerate <=> 3-Phospho-D-glycerate (R01518, EC 5.4.2.11, 5.4.2.12). Catalysed by 2,3-bisphosphoglycerate-dependent phosphoglycerate mutase: LMOG_01006, LMOG_02495; 2,3-bisphosphoglycerate-independent phosphoglycerate mutase: LMOG_02408.
- Ammonia <=> Carbamoyl phosphate. ATP + Ammonia + HCO3- <=> ADP + Carbamoyl phosphate + H2O (R00150, EC 2.7.2.2). Catalysed by carbamate kinase: LMOG_01586.
- Ammonia <=> L-Glutamine. L-Glutamine + H2O <=> L-Glutamate + Ammonia (R00256, EC 3.5.1.2, 6.3.5.5). Catalysed by carbamoyl-phosphate synthase large subunit: LMOG_01405; carbamoyl-phosphate synthase small subunit: LMOG_01404; phosphoribosylformylglycinamidine synthase subunit PurQ / glutaminase: LMOG_02754.
- L-Proline <=> (S)-1-Pyrroline-5-carboxylate. L-Proline + NAD+ <=> (S)-1-Pyrroline-5-carboxylate + NADH + H+ (R01248, EC 1.5.1.2). Catalysed by pyrroline-5-carboxylate reductase: LMOG_00317, LMOG_02684.
- L-Proline <=> (S)-1-Pyrroline-5-carboxylate. L-Proline + NADP+ <=> (S)-1-Pyrroline-5-carboxylate + NADPH + H+ (R01251, EC 1.5.1.2). Catalysed by pyrroline-5-carboxylate reductase: LMOG_00317, LMOG_02684.
- ATP + Glycerol <=> ADP + sn-Glycerol 3-phosphate (R00847, EC 2.7.1.30). Catalysed by glycerol kinase: LMOG_00158, LMOG_00687.
- Links Glycerol and Glycerone. Glycerol + NAD+ <=> Glycerone + NADH + H+ (R01034, EC 1.1.1.6). Catalysed by glycerol dehydrogenase: LMOG_02740.
- Phosphatidate <=> CDP-diacylglycerol. CTP + Phosphatidate <=> Diphosphate + CDP-diacylglycerol (R01799, EC 2.7.7.41). Catalysed by phosphatidate cytidylyltransferase: LMOG_00394.
- Phosphatidate <=> 1-Acyl-sn-glycerol 3-phosphate. Phosphatidate + CoA <=> 1-Acyl-sn-glycerol 3-phosphate + Acyl-CoA (R02241, EC 2.3.1.51). Catalysed by 1-acyl-sn-glycerol-3-phosphate acyltransferase: LMOG_00040.
- 1,2-Diacyl-sn-glycerol <=> Phosphatidate. ATP + 1,2-Diacyl-sn-glycerol <=> ADP + Phosphatidate (R02240, EC 2.7.1.107). Catalysed by diacylglycerol kinase (ATP): LMOG_02771.
- ADP <=> ATP. ATP + NDP <=> ADP + Nucleoside triphosphate (R00331, EC 2.7.4.6). Catalysed by nucleoside-diphosphate kinase: LMOG_01312.
- L-Glutamate 5-semialdehyde <=> L-Glutamyl 5-phosphate. L-Glutamate 5-semialdehyde + Orthophosphate + NADP+ <=> L-Glutamyl 5-phosphate + NADPH + H+ (R03313, EC 1.2.1.41). Catalysed by glutamate-5-semialdehyde dehydrogenase: LMOG_00459.
- N-Acetyl-L-glutamate 5-semialdehyde <=> N-Acetyl-L-glutamate 5-phosphate. N-Acetyl-L-glutamate 5-semialdehyde + Orthophosphate + NADP+ <=> N-Acetyl-L-glutamate 5-phosphate + NADPH + H+ (R03443, EC 1.2.1.38). Catalysed by N-acetyl-gamma-glutamyl-phosphate reductase: LMOG_00103.
- sn-Glycerol 3-phosphate <=> Glycerone phosphate. sn-Glycerol 3-phosphate + NAD+ <=> Glycerone phosphate + NADH + H+ (R00842, EC 1.1.1.94). Catalysed by glycerol-3-phosphate dehydrogenase (NAD(P)+): LMOG_01303.
- sn-Glycerol 3-phosphate <=> Glycerone phosphate. sn-Glycerol 3-phosphate + NADP+ <=> Glycerone phosphate + NADPH + H+ (R00844, EC 1.1.1.94). Catalysed by glycerol-3-phosphate dehydrogenase (NAD(P)+): LMOG_01303.
- sn-Glycerol 3-phosphate <=> Glycerone phosphate. sn-Glycerol 3-phosphate + FAD <=> Glycerone phosphate + FADH2 (R00848, EC 1.1.5.3). Catalysed by glycerol-3-phosphate dehydrogenase: LMOG_00420.
- sn-Glycerol 3-phosphate <=> 1-Acyl-sn-glycerol 3-phosphate. Acyl phosphate + sn-Glycerol 3-phosphate <=> 1-Acyl-sn-glycerol 3-phosphate + Orthophosphate (R12241, EC 2.3.1.275). Catalysed by acyl phosphate:glycerol-3-phosphate acyltransferase: LMOG_00430.
- D-Ribulose 5-phosphate <=> D-Xylulose 5-phosphate (R01529, EC 5.1.3.1). Catalysed by ribulose-phosphate 3-epimerase: LMOG_01422, LMOG_01846, LMOG_01848, LMOG_02000, LMOG_02261, LMOG_02267.
- 2-Polyprenyl-6-methoxy-1,4-benzoquinone <=> 2-Polyprenyl-3-methyl-6-methoxy-1,4-benzoquinone. 2-Polyprenyl-6-methoxy-1,4-benzoquinone + S-Adenosyl-L-methionine <=> 2-Polyprenyl-3-methyl-6-methoxy-1,4-benzoquinone + S-Adenosyl-L-homocysteine (R08774). Catalysed by demethylmenaquinone methyltransferase / 2-methoxy-6-polyprenyl-1,4-benzoquinol methylase: LMOG_01310.
- D-Fructose 6-phosphate <=> D-Fructose 1,6-bisphosphate. ATP + D-Fructose 6-phosphate <=> ADP + D-Fructose 1,6-bisphosphate (R00756, EC 2.7.1.11). Catalysed by 6-phosphofructokinase 1: LMOG_00124.
- D-Fructose 1,6-bisphosphate <=> Glycerone phosphate + D-Glyceraldehyde 3-phosphate (R01068, EC 4.1.2.13). Catalysed by fructose-bisphosphate aldolase, class II: LMOG_01082, LMOG_01083, LMOG_02723.
- D-Glyceraldehyde 3-phosphate <=> Glycerone phosphate (R01015, EC 5.3.1.1). Catalysed by triosephosphate isomerase (TIM): LMOG_02407, LMOG_02738.
- D-Glyceraldehyde 3-phosphate <=> 3-Phospho-D-glyceroyl phosphate. D-Glyceraldehyde 3-phosphate + Orthophosphate + NAD+ <=> 3-Phospho-D-glyceroyl phosphate + NADH + H+ (R01061, EC 1.2.1.12). Catalysed by glyceraldehyde 3-phosphate dehydrogenase (phosphorylating): LMOG_02405.
- D-Glyceraldehyde 3-phosphate + D-Fructose 6-phosphate <=> D-Erythrose 4-phosphate + D-Xylulose 5-phosphate. D-Fructose 6-phosphate + D-Glyceraldehyde 3-phosphate <=> D-Erythrose 4-phosphate + D-Xylulose 5-phosphate (R01067, EC 2.2.1.1). Catalysed by transketolase: LMOG_00406, LMOG_00688, LMOG_00689, LMOG_01847, LMOG_02490, LMOG_02742.
- D-Glyceraldehyde 3-phosphate + Sedoheptulose 7-phosphate <=> D-Xylulose 5-phosphate + D-Ribose 5-phosphate. Sedoheptulose 7-phosphate + D-Glyceraldehyde 3-phosphate <=> D-Ribose 5-phosphate + D-Xylulose 5-phosphate (R01641, EC 2.2.1.1). Catalysed by transketolase: LMOG_00406, LMOG_00688, LMOG_00689, LMOG_01847, LMOG_02490, LMOG_02742.
- D-Ribose 5-phosphate <=> 5-Phospho-alpha-D-ribose 1-diphosphate. ATP + D-Ribose 5-phosphate <=> AMP + 5-Phospho-alpha-D-ribose 1-diphosphate (R01049, EC 2.7.6.1). Catalysed by ribose-phosphate pyrophosphokinase: LMOG_02257, LMOG_03056.
- D-Ribose 5-phosphate <=> D-Ribulose 5-phosphate (R01056, EC 5.3.1.6). Catalysed by ribose 5-phosphate isomerase A: LMOG_00751; ribose 5-phosphate isomerase B: LMOG_01832, LMOG_01845, LMOG_01999, LMOG_02268, LMOG_02739.
- D-Glyceraldehyde 3-phosphate + Sedoheptulose 7-phosphate <=> D-Erythrose 4-phosphate + D-Fructose 6-phosphate. Sedoheptulose 7-phosphate + D-Glyceraldehyde 3-phosphate <=> D-Erythrose 4-phosphate + D-Fructose 6-phosphate (R08575, EC 2.2.1.2). Catalysed by transaldolase: LMOG_01754, LMOG_02741.
- D-Fructose 6-phosphate <=> D-Fructose 1,6-bisphosphate. D-Fructose 1,6-bisphosphate + H2O <=> D-Fructose 6-phosphate + Orthophosphate (R00762, EC 3.1.3.11). Catalysed by fructose-1,6-bisphosphatase III: LMOG_00908.
- 2-Oxoadipate <=> Glutaryl-CoA. 2-Oxoadipate + CoA + NAD+ <=> Glutaryl-CoA + CO2 + NADH + H+ (R01933, EC 1.2.1.-). Catalysed by dihydrolipoyl dehydrogenase: LMOG_00336, LMOG_00665.
- Indole <=> L-Tryptophan. L-Serine + Indole <=> L-Tryptophan + H2O (R00674, EC 4.2.1.20). Catalysed by tryptophan synthase alpha chain: LMOG_00061; tryptophan synthase beta chain: LMOG_00060.
- 2,3,4,5-Tetrahydrodipicolinate <=> N-Acetyl-L-2-amino-6-oxopimelate. 2,3,4,5-Tetrahydrodipicolinate + Acetyl-CoA + H2O <=> N-Acetyl-L-2-amino-6-oxopimelate + CoA (R04364, EC 2.3.1.89). Catalysed by tetrahydrodipicolinate N-acetyltransferase: LMOG_00712.
- L-Arginine <=> L-Citrulline. L-Arginine + H2O <=> L-Citrulline + Ammonia (R00552, EC 3.5.3.6). Catalysed by arginine deiminase: LMOG_01582.
- Agmatine <=> N-Carbamoylputrescine. Agmatine + H2O <=> N-Carbamoylputrescine + Ammonia (R01416, EC 3.5.3.12). Catalysed by agmatine deiminase: LMOG_01585, LMOG_01587.
- Prephenate <=> 3-(4-Hydroxyphenyl)pyruvate. Prephenate + NAD+ <=> 3-(4-Hydroxyphenyl)pyruvate + CO2 + NADH + H+ (R01728, EC 1.3.1.12). Catalysed by prephenate dehydrogenase: LMOG_01317.
- Isocitrate <=> Oxalosuccinate. Isocitrate + NADP+ <=> Oxalosuccinate + NADPH + H+ (R01899, EC 1.1.1.42). Catalysed by isocitrate dehydrogenase: LMOG_00129.
- Oxalosuccinate <=> 2-Oxoglutarate. Oxalosuccinate <=> 2-Oxoglutarate + CO2 (R00268, EC 1.1.1.42). Catalysed by isocitrate dehydrogenase: LMOG_00129.
- (S)-Malate <=> Fumarate. (S)-Malate <=> Fumarate + H2O (R01082, EC 4.2.1.2). Catalysed by fumarate hydratase, class II: LMOG_00985.
- D-Glucose 1-phosphate <=> alpha-D-Glucose 6-phosphate (R00959, EC 5.4.2.2). Catalysed by phosphoglucomutase: LMOG_02389.
- alpha-D-Glucose 6-phosphate <=> beta-D-Glucose 6-phosphate (R02739, EC 5.3.1.9). Catalysed by glucose-6-phosphate isomerase: LMOG_03218.
- beta-D-Glucose 6-phosphate <=> D-Glucono-1,5-lactone 6-phosphate. beta-D-Glucose 6-phosphate + NADP+ <=> D-Glucono-1,5-lactone 6-phosphate + NADPH + H+ (R02736, EC 1.1.1.363, 1.1.1.49). Catalysed by glucose-6-phosphate 1-dehydrogenase: LMOG_01257.
- D-Glucono-1,5-lactone 6-phosphate <=> 6-Phospho-D-gluconate. D-Glucono-1,5-lactone 6-phosphate + H2O <=> 6-Phospho-D-gluconate (R02035, EC 3.1.1.31). Catalysed by 6-phosphogluconolactonase: LMOG_02196.
- 6-Phospho-D-gluconate <=> D-Ribulose 5-phosphate. 6-Phospho-D-gluconate + NADP+ <=> D-Ribulose 5-phosphate + CO2 + NADPH + H+ (R01528, EC 1.1.1.44). Catalysed by 6-phosphogluconate dehydrogenase: LMOG_00329.
- 6-Phospho-D-gluconate <=> D-Ribulose 5-phosphate. 6-Phospho-D-gluconate + NAD+ <=> D-Ribulose 5-phosphate + CO2 + NADH + H+ (R10221, EC 1.1.1.343). Catalysed by 6-phosphogluconate dehydrogenase: LMOG_00329.
- beta-D-Glucose 6-phosphate <=> D-Glucono-1,5-lactone 6-phosphate. beta-D-Glucose 6-phosphate + NAD+ <=> D-Glucono-1,5-lactone 6-phosphate + NADH + H+ (R10907, EC 1.1.1.363). Catalysed by glucose-6-phosphate 1-dehydrogenase: LMOG_01257.
- alpha-D-Glucose 6-phosphate <=> beta-D-Fructose 6-phosphate (R02740, EC 5.3.1.9). Catalysed by glucose-6-phosphate isomerase: LMOG_03218.
- alpha-D-Glucose 6-phosphate <=> D-Fructose 6-phosphate (R13199, EC 5.3.1.9). Catalysed by glucose-6-phosphate isomerase: LMOG_03218.
- D-Glucose 1-phosphate <=> D-Glucose 6-phosphate (R08639, EC 5.4.2.2). Catalysed by phosphoglucomutase: LMOG_02389.
- D-Glucose 6-phosphate <=> D-Glucose. ATP + D-Glucose <=> ADP + D-Glucose 6-phosphate (R00299, EC 2.7.1.2). Catalysed by glucokinase: LMOG_00370.
- D-Gluconic acid <=> 6-Phospho-D-gluconate. ATP + D-Gluconic acid <=> ADP + 6-Phospho-D-gluconate (R01737, EC 2.7.1.12). Catalysed by gluconokinase: LMOG_01785.
- D-Glucose 6-phosphate <=> D-Fructose 6-phosphate (R00771, EC 5.3.1.9). Catalysed by glucose-6-phosphate isomerase: LMOG_03218.
- 1D-myo-Inositol 3-phosphate <=> myo-Inositol. 1D-myo-Inositol 3-phosphate + H2O <=> myo-Inositol + Orthophosphate (R01187, EC 3.1.3.25). Catalysed by myo-inositol-1(or 4)-monophosphatase: LMOG_00653.
- Starch <=> Maltose + Dextrin. Starch <=> Dextrin + Maltose (R02112, EC 3.2.1.133). Catalysed by cyclomaltodextrinase / maltogenic alpha-amylase / neopullulanase: LMOG_01092.
- Maltodextrin <=> Maltose. Maltodextrin + H2O <=> Maltose (R11262, EC 3.2.1.133). Catalysed by cyclomaltodextrinase / maltogenic alpha-amylase / neopullulanase: LMOG_01092.
- L-Homoserine <=> O-Succinyl-L-homoserine. Succinyl-CoA + L-Homoserine <=> CoA + O-Succinyl-L-homoserine (R01777, EC 2.3.1.46). Catalysed by homoserine O-acetyltransferase/O-succinyltransferase: LMOG_02158.
- O-Succinyl-L-homoserine <=> Succinate + L-Cystathionine. O-Succinyl-L-homoserine + L-Cysteine <=> L-Cystathionine + Succinate (R03260, EC 2.5.1.48). Catalysed by cystathionine gamma-synthase: LMOG_00004.
- L-Threonine <=> 2-Oxobutanoate. L-Threonine <=> 2-Oxobutanoate + Ammonia (R00996, EC 4.3.1.19). Catalysed by threonine dehydratase: LMOG_01243.
- Fe-coproporphyrin III <=> Coproporphyrin III. Fe-coproporphyrin III + 2 H+ <=> Coproporphyrin III + Fe2+ (R11329, EC 4.99.1.9). Catalysed by protoporphyrin/coproporphyrin ferrochelatase: LMOG_01000.
- Aminofructose 6-phosphate <=> Iminoerythrose 4-phosphate. Aminofructose 6-phosphate + D-Ribose 5-phosphate <=> Iminoerythrose 4-phosphate + Sedoheptulose 7-phosphate (R06590, EC 2.2.1.1). Catalysed by transketolase: LMOG_00406, LMOG_00688, LMOG_00689, LMOG_01847, LMOG_02490, LMOG_02742.
- AMP <=> ADP. ATP + AMP <=> 2 ADP (R00127, EC 2.7.4.3). Catalysed by adenylate kinase: LMOG_01900.
- IMP <=> 1-(5'-Phosphoribosyl)-5-formamido-4-imidazolecarboxamide. IMP + H2O <=> 1-(5'-Phosphoribosyl)-5-formamido-4-imidazolecarboxamide (R01127, EC 3.5.4.10). Catalysed by phosphoribosylaminoimidazolecarboxamide formyltransferase / IMP cyclohydrolase: LMOG_02759.
- IMP <=> Xanthosine 5'-phosphate. IMP + NAD+ + H2O <=> Xanthosine 5'-phosphate + NADH + H+ (R01130, EC 1.1.1.205). Catalysed by IMP dehydrogenase: LMOG_01480, LMOG_01736.
- Xanthosine 5'-phosphate <=> Xanthine. Xanthosine 5'-phosphate + Diphosphate <=> Xanthine + 5-Phospho-alpha-D-ribose 1-diphosphate (R02142, EC 2.4.2.22, 2.4.2.8). Catalysed by xanthine phosphoribosyltransferase: LMOG_01356; bifunctional protein TilS/HprT: LMOG_03034.
- Xanthosine 5'-phosphate <=> Xanthosine. Xanthosine 5'-phosphate + H2O <=> Xanthosine + Orthophosphate (R02719, EC 3.1.3.5). Catalysed by 5'-nucleotidase: LMOG_01482.
- Xanthosine <=> Xanthine. Xanthosine + Orthophosphate <=> Xanthine + alpha-D-Ribose 1-phosphate (R02297, EC 2.4.2.1). Catalysed by purine-nucleoside phosphorylase: LMOG_01284; purine-nucleoside phosphorylase: LMOG_01384.
- L-Asparagine <=> L-Aspartate. L-Asparagine + H2O <=> L-Aspartate + Ammonia (R00485, EC 3.5.1.1). Catalysed by L-asparaginase: LMOG_01299.
- L-Asparagine <=> L-Aspartate. ATP + L-Aspartate + L-Glutamine + H2O <=> AMP + Diphosphate + L-Asparagine + L-Glutamate (R00578, EC 6.3.5.4). Catalysed by asparagine synthase (glutamine-hydrolysing): LMOG_00023.
- (S)-Lactate <=> Pyruvate. (S)-Lactate + NAD+ <=> Pyruvate + NADH + H+ (R00703, EC 1.1.1.27). Catalysed by L-lactate dehydrogenase: LMOG_00018, LMOG_00162, LMOG_03044.
- Ethanol <=> Acetaldehyde. Ethanol + NAD+ <=> Acetaldehyde + NADH + H+ (R00754, EC 1.1.1.1). Catalysed by acetaldehyde dehydrogenase / alcohol dehydrogenase: LMOG_00053.
- 5-Phosphoribosylamine <=> 5-Phospho-alpha-D-ribose 1-diphosphate. 5-Phosphoribosylamine + Diphosphate + L-Glutamate <=> L-Glutamine + 5-Phospho-alpha-D-ribose 1-diphosphate + H2O (R01072, EC 2.4.2.14). Catalysed by amidophosphoribosyltransferase: LMOG_02756.
- L-Leucine <=> 4-Methyl-2-oxopentanoate. L-Leucine + 2-Oxoglutarate <=> 4-Methyl-2-oxopentanoate + L-Glutamate (R01090, EC 2.6.1.42). Catalysed by branched-chain amino acid aminotransferase: LMOG_00748.
- alpha-D-Glucose <=> beta-D-Glucose (R01602, EC 5.1.3.3). Catalysed by aldose 1-epimerase: LMOG_02388.
- beta-D-Glucose <=> beta-D-Glucose 6-phosphate. ATP + beta-D-Glucose <=> ADP + beta-D-Glucose 6-phosphate (R01600, EC 2.7.1.2). Catalysed by glucokinase: LMOG_00370.
- Apo-[acyl-carrier protein] <=> Acyl-carrier protein. CoA + Apo-[acyl-carrier protein] <=> Adenosine 3',5'-bisphosphate + Acyl-carrier protein (R01625, EC 2.7.8.7). Catalysed by holo-[acyl-carrier protein] synthase: LMOG_00845.
- alpha-D-Glucose <=> alpha-D-Glucose 6-phosphate. ATP + alpha-D-Glucose <=> ADP + alpha-D-Glucose 6-phosphate (R01786, EC 2.7.1.2). Catalysed by glucokinase: LMOG_00370.
- N-Acetylornithine <=> N-Acetyl-L-glutamate 5-semialdehyde. N-Acetylornithine + 2-Oxoglutarate <=> N-Acetyl-L-glutamate 5-semialdehyde + L-Glutamate (R02283, EC 2.6.1.11). Catalysed by acetylornithine/N-succinyldiaminopimelate aminotransferase: LMOG_00106.
- Prunasin <=> Mandelonitrile. Prunasin + H2O <=> Mandelonitrile + D-Glucose (R02558, EC 3.2.1.21). Catalysed by beta-glucosidase: LMOG_01711, LMOG_02796; beta-glucosidase: LMOG_02709.
- N6-Acetyl-LL-2,6-diaminoheptanedioate <=> LL-2,6-Diaminoheptanedioate. N6-Acetyl-LL-2,6-diaminoheptanedioate + H2O <=> Acetate + LL-2,6-Diaminoheptanedioate (R02733, EC 3.5.1.47). Catalysed by N-acetyldiaminopimelate deacetylase: LMOG_00711.
- Prunasin <=> Amygdalin. Prunasin + D-Glucose <=> Amygdalin + H2O (R02985, EC 3.2.1.21). Catalysed by beta-glucosidase: LMOG_01711, LMOG_02796; beta-glucosidase: LMOG_02709.
- Links (S)-2-Methylbutanoyl-CoA and CoA. (S)-2-Methylbutanoyl-CoA + Enzyme N6-(dihydrolipoyl)lysine <=> CoA + [Dihydrolipoyllysine-residue (2-methylpropanoyl)transferase] S-(2-methylbutanoyl)dihydrolipoyllysine (R03174, EC 2.3.1.168). Catalysed by 2-oxoisovalerate dehydrogenase E2 component (dihydrolipoyl transacylase): LMOG_00333.
- 5-Phosphoribosylamine <=> 5'-Phosphoribosylglycinamide. ATP + 5-Phosphoribosylamine + Glycine <=> ADP + Orthophosphate + 5'-Phosphoribosylglycinamide (R04144, EC 6.3.4.13). Catalysed by phosphoribosylamine---glycine ligase: LMOG_02760.
- 5'-Phosphoribosylglycinamide <=> 5'-Phosphoribosyl-N-formylglycinamide. 10-Formyltetrahydrofolate + 5'-Phosphoribosylglycinamide <=> Tetrahydrofolate + 5'-Phosphoribosyl-N-formylglycinamide (R04325, EC 2.1.2.2). Catalysed by phosphoribosylglycinamide formyltransferase 1: LMOG_02758.
- 5'-Phosphoribosyl-N-formylglycinamide <=> 2-(Formamido)-N1-(5'-phosphoribosyl)acetamidine. ATP + 5'-Phosphoribosyl-N-formylglycinamide + L-Glutamine + H2O <=> ADP + Orthophosphate + 2-(Formamido)-N1-(5'-phosphoribosyl)acetamidine + L-Glutamate (R04463, EC 6.3.5.3). Catalysed by phosphoribosylformylglycinamidine synthase subunit PurS: LMOG_02753; phosphoribosylformylglycinamidine synthase subunit PurQ / glutaminase: LMOG_02754; phosphoribosylformylglycinamidine synthase subunit PurL: LMOG_02755.
- 2-(Formamido)-N1-(5'-phosphoribosyl)acetamidine <=> Aminoimidazole ribotide. ATP + 2-(Formamido)-N1-(5'-phosphoribosyl)acetamidine <=> ADP + Orthophosphate + Aminoimidazole ribotide (R04208, EC 6.3.3.1). Catalysed by phosphoribosylformylglycinamidine cyclo-ligase: LMOG_02757.
- Aminoimidazole ribotide <=> 5-Carboxyamino-1-(5-phospho-D-ribosyl)imidazole. ATP + Aminoimidazole ribotide + HCO3- <=> ADP + Orthophosphate + 5-Carboxyamino-1-(5-phospho-D-ribosyl)imidazole (R07404, EC 6.3.4.18). Catalysed by 5-(carboxyamino)imidazole ribonucleotide synthase: LMOG_02750.
- 5-Carboxyamino-1-(5-phospho-D-ribosyl)imidazole <=> 1-(5-Phospho-D-ribosyl)-5-amino-4-imidazolecarboxylate (R07405, EC 5.4.99.18). Catalysed by 5-(carboxyamino)imidazole ribonucleotide mutase: LMOG_02749.
- 1-(5-Phospho-D-ribosyl)-5-amino-4-imidazolecarboxylate <=> 1-(5'-Phosphoribosyl)-5-amino-4-(N-succinocarboxamide)-imidazole. ATP + 1-(5-Phospho-D-ribosyl)-5-amino-4-imidazolecarboxylate + L-Aspartate <=> ADP + Orthophosphate + 1-(5'-Phosphoribosyl)-5-amino-4-(N-succinocarboxamide)-imidazole (R04591, EC 6.3.2.6). Catalysed by phosphoribosylaminoimidazole-succinocarboxamide synthase: LMOG_02752.
- 1-(5'-Phosphoribosyl)-5-amino-4-(N-succinocarboxamide)-imidazole <=> 1-(5'-Phosphoribosyl)-5-amino-4-imidazolecarboxamide. 1-(5'-Phosphoribosyl)-5-amino-4-(N-succinocarboxamide)-imidazole <=> Fumarate + 1-(5'-Phosphoribosyl)-5-amino-4-imidazolecarboxamide (R04559, EC 4.3.2.2). Catalysed by adenylosuccinate lyase: LMOG_02751.
- 1-(5'-Phosphoribosyl)-5-amino-4-imidazolecarboxamide <=> 1-(5'-Phosphoribosyl)-5-formamido-4-imidazolecarboxamide. 10-Formyltetrahydrofolate + 1-(5'-Phosphoribosyl)-5-amino-4-imidazolecarboxamide <=> Tetrahydrofolate + 1-(5'-Phosphoribosyl)-5-formamido-4-imidazolecarboxamide (R04560, EC 2.1.2.3). Catalysed by phosphoribosylaminoimidazolecarboxamide formyltransferase / IMP cyclohydrolase: LMOG_02759.
- N6-Acetyl-LL-2,6-diaminoheptanedioate <=> N-Acetyl-L-2-amino-6-oxopimelate. N6-Acetyl-LL-2,6-diaminoheptanedioate + 2-Oxoglutarate <=> N-Acetyl-L-2-amino-6-oxopimelate + L-Glutamate (R04467, EC 2.6.1.-). Catalysed by aminotransferase: LMOG_00718.
- 2-Octaprenyl-6-methoxy-1,4-benzoquinone <=> 2-Octaprenyl-3-methyl-6-methoxy-1,4-benzoquinone. 2-Octaprenyl-6-methoxy-1,4-benzoquinone + S-Adenosyl-L-methionine <=> 2-Octaprenyl-3-methyl-6-methoxy-1,4-benzoquinone + S-Adenosyl-L-homocysteine (R04990). Catalysed by demethylmenaquinone methyltransferase / 2-methoxy-6-polyprenyl-1,4-benzoquinol methylase: LMOG_01310.
- Links Sinigrin and Sinigrin-6-phosphate. Sinigrin + Protein N(pi)-phospho-L-histidine <=> Sinigrin-6-phosphate + Protein histidine (R13791, EC 2.7.1.-). Catalysed by beta-glucoside PTS system EIICBA component: LMOG_00686, LMOG_01604, LMOG_01705, LMOG_01720, LMOG_01997.
- UDP-glucose <=> D-Glucose 1-phosphate. UTP + D-Glucose 1-phosphate <=> Diphosphate + UDP-glucose (R00289, EC 2.7.7.9). Catalysed by UTP--glucose-1-phosphate uridylyltransferase: LMOG_03303.
- D-Fructose <=> D-Fructose 6-phosphate. ATP + D-Fructose <=> ADP + D-Fructose 6-phosphate (R00760, EC 2.7.1.4). Catalysed by fructokinase: LMOG_00926.
- Sucrose <=> D-Fructose. Sucrose + H2O <=> D-Fructose + D-Glucose (R00801, EC 3.2.1.20). Catalysed by alpha-glucosidase: LMOG_03073.
- (S)-3-Methyl-2-oxopentanoic acid + Enzyme N6-(lipoyl)lysine <=> [Dihydrolipoyllysine-residue (2-methylpropanoyl)transferase] S-(2-methylbutanoyl)dihydrolipoyllysine + CO2 (R04225, EC 1.2.4.4). Catalysed by 2-oxoisovalerate dehydrogenase E1 component subunit alpha: LMOG_00335; 2-oxoisovalerate dehydrogenase E1 component subunit beta: LMOG_00334.
- Enzyme N6-(dihydrolipoyl)lysine + NAD+ <=> Enzyme N6-(lipoyl)lysine + NADH + H+ (R07618, EC 1.8.1.4). Catalysed by dihydrolipoyl dehydrogenase: LMOG_00336, LMOG_00665.
- Sinigrin-6-phosphate + H2O <=> Allyl isothiocyanate + Sulfate + D-Glucose 6-phosphate (R13792, EC 3.2.1.86). Catalysed by 6-phospho-beta-glucosidase: LMOG_00811, LMOG_01613, LMOG_01721, LMOG_01732, LMOG_01996, LMOG_02179, LMOG_02512, LMOG_02557, LMOG_02568.

Other genes on the map:
- LMOG_01374: pyruvate phosphate dikinase [K01006; EC 2.7.9.1]
- LMOG_01431: fatty acid/phospholipid synthesis protein PlsX [K03621; EC 2.3.1.274]

The pathway described above: Biosynthesis of secondary metabolites - Listeria monocytogenes J0161
KEGG pathway lmj01110

Modules complete in this genome:
- Valine/isoleucine biosynthesis, pyruvate => valine / 2-oxobutanoate => isoleucine (M00019)
- Cysteine biosynthesis, serine => cysteine (M00021)
- Shikimate pathway, phosphoenolpyruvate + erythrose-4P => chorismate (M00022)
- Tryptophan biosynthesis, chorismate => tryptophan (M00023)
- C10-C20 isoprenoid biosynthesis, bacteria (M00364)
- Histidine biosynthesis, PRPP => histidine (M00026)
- Menaquinone biosynthesis, chorismate (+ polyprenyl-PP) => menaquinol (M00116)
- Pantothenate biosynthesis, valine/L-aspartate => pantothenate (M00119)
- Threonine biosynthesis, aspartate => homoserine => threonine (M00018)
- C5 isoprenoid biosynthesis, non-mevalonate pathway (M00096)
- Leucine biosynthesis, 2-oxoisovalerate => 2-oxoisocaproate (M00432)
- dTDP-L-Rha biosynthesis, Glc-1P => dTDP-L-Rha (M00793)
